v4.1.2 (Halion1/dFBA-Y.lipo): Amino sugar and nucleotide sugar metabolism
Organism: Yarrowia lipolytica
23 reactions and 26 genes.

reaction | equation | compartment | EC | gene rule | PMID
y000458: galactokinase | ATP + D-galactose -> ADP + alpha-D-galactose 1-phosphate + H+ | cytoplasm | 2.7.1.6 | YALI0C13090g | -
y000459: galactose-1-phosphate uridylyltransferase | alpha-D-galactose 1-phosphate + H+ + UTP -> diphosphate + UDP-D-galactose | cytoplasm | 2.7.7.12 | YALI0F23947g | -
y001070: UDPglucose 4-epimerase | UDP-D-glucose <-> UDP-D-galactose | cytoplasm | 5.1.3.2, 5.1.3.3 | YALI0E26829g | -
y001071: UDPglucose--hexose-1-phosphate uridylyltransferase | alpha-D-galactose 1-phosphate + UDP-D-glucose <-> D-glucose 1-phosphate + UDP-D-galactose | cytoplasm | 2.7.7.12 | YALI0F23947g | -
y000888: phosphoglucomutase | D-glucose 6-phosphate <-> D-glucose 1-phosphate | cytoplasm | 5.4.2.2 | YALI0E02090g | 18042468, 8119301
y001084: UTP-glucose-1-phosphate uridylyltransferase | D-glucose 1-phosphate + H+ + UTP <-> diphosphate + UDP-D-glucose | cytoplasm | 2.7.7.9 | YALI0A02310g | 7588797
y000533: hexokinase (D-fructose:ATP) | ATP + D-fructose -> ADP + D-fructose 6-phosphate + H+ | cytoplasm | 2.7.1.1 | YALI0B22308g | -
y000467: glucose-6-phosphate isomerase | D-glucose 6-phosphate <-> D-fructose 6-phosphate | cytoplasm | 5.3.1.9 | YALI0F07711g | 8435847
y000477: glutamine-fructose-6-phosphate transaminase | D-fructose 6-phosphate + L-glutamine -> alpha-D-glucosamine 6-phosphate + L-glutamate | cytoplasm | 2.6.1.16 | YALI0B21428g | 2656689
y000760: N-acetylglucosamine-6-phosphate synthase | acetyl-CoA + alpha-D-glucosamine 6-phosphate <-> CoA + H+ + N-acetyl-D-glucosamine 6-phosphate | cytoplasm | 2.3.1.4 | YALI0D20152g | 9867860
y000882: phosphoacetylglucosamine mutase | N-acetyl-D-glucosamine 6-phosphate <-> N-acetyl-alpha-D-glucosamine 1-phosphate | cytoplasm | 5.4.2.3 | YALI0E29579g | 8174553
y001069: UDP-N-acetylglucosamine diphosphorylase | H+ + N-acetyl-alpha-D-glucosamine 1-phosphate + UTP <-> diphosphate + UDP-N-acetyl-alpha-D-glucosamine | cytoplasm | 2.7.7.23 | YALI0E03146g | 16408321
y000272: chitin synthase | UDP-N-acetyl-alpha-D-glucosamine -> chitin + H+ + UDP | cytoplasm | 2.4.1.16 | YALI0B16324g or YALI0C24354g or YALI0D03179g or YALI0D25938g or YALI0E10417g or YALI0E22198g or YALI0F28655g | 16408321
y000271: chitin deacetylase | chitin [cytoplasm] + H2O [cytoplasm] -> acetate [cytoplasm] + chitosan [cell envelope] + H+ [cytoplasm] | several | 3.5.1.41 | YALI0F30833g | -
y300073: N-Acetyl-D-glucosamine-6-phosphate amidohydrolase | H2O + N-acetyl-D-glucosamine 6-phosphate -> acetate + alpha-D-glucosamine 6-phosphate | cytoplasm | 3.5.1.25 | YALI0E20163g | -
y000890: phosphoglucosamine mutase | alpha-D-glucosamine 1-phosphate <-> alpha-D-glucosamine 6-phosphate | cytoplasm | 5.4.2.3 | YALI0E29579g | 8174553
y000723: mannose-6-phosphate isomerase | D-mannose 6-phosphate <-> D-fructose 6-phosphate | cytoplasm | 5.3.1.8 | YALI0B18348g | -
y000534: hexokinase (D-glucose:ATP) | ATP + D-glucose -> ADP + D-glucose 6-phosphate + H+ | cytoplasm | 2.7.1.1, 2.7.1.2 | YALI0B22308g or YALI0E15488g | 6394965
y000535: hexokinase (D-mannose:ATP) | ATP + D-mannose -> ADP + D-mannose 6-phosphate + H+ | cytoplasm | 2.7.1.1 | YALI0B22308g | -
y000902: phosphomannomutase | D-mannose 1-phosphate <-> D-mannose 6-phosphate | cytoplasm | 5.4.2.8 | YALI0D13112g | -
y000722: mannose-1-phosphate guanylyltransferase | D-mannose 1-phosphate + GTP + H+ -> diphosphate + GDP-alpha-D-mannose | cytoplasm | 2.7.7.13 | YALI0C06490g | -
y000907: phosphopentomutase | alpha-D-ribose 1-phosphate <-> ribose-5-phosphate | cytoplasm | 5.4.2.2, 5.4.2.7 | YALI0E02090g or YALI0E02244g | -
y300072: ATP:D-glucosamine 6-phosphotransferase | ATP + D-glucosamine -> ADP + alpha-D-glucosamine 6-phosphate + H+ | cytoplasm | 2.7.1.1 | YALI0B22308g or YALI0E15488g or YALI0E20207g | -